Reactions with no subsystem in [Clostridium] sp. 2789STDY5608884 (metagenomic species pangenome msp_0373) (part 1 of 3)
Subsystem of Gut microbiome atlas model msp_0373, a genome-scale metabolic model of [Clostridium] sp. 2789STDY5608884 (metagenomic species pangenome msp_0373). It holds 474 reactions.

1. Raffinose:raffinose alpha-D-galactosyltransferase, EC 2.4.1.166
   2 Melitose ⇌ Sucrose + 1F-alpha-D-Galactosylraffinose  (cytosol)

2. Adenosine 3',5'-bisphosphate 3'(2')-phosphohydrolase, EC 3.1.3.7
   H2O + Adenosine 3-5-bisphosphate → Phosphate + AMP + H+  (cytosol)

3. S-Adenosyl-L-homocysteine aminohydrolase, EC 3.5.4.28
   NH3 + S-Inosyl-L-homocysteine → H2O + S-Adenosyl-homocysteine + H+  (cytosol)

4. uroporphyrinogen methyltransferase, EC 2.1.1.107
   2 S-Adenosyl-L-methionine + UroporphyrinogenIII ⇌ 2 S-Adenosyl-homocysteine + 4 H+ + Sirohydrochlorin  (cytosol)

5. sirohydrochlorin ferrochelatase
   Fe2+ + Sirohydrochlorin ⇌ 2 H+ + Siroheme  (cytosol)

6. Biomass_Bacteria
   54.613 H2O + 59.98 ATP + 0.001787 NAD + 4.5e-05 NADH + 0.000335 NADPH + 0.000112 NADP + 0.000168 CoA + 0.01128 NH3 + 0.000223 FAD + 0.000223 Pyridoxal phosphate + 0.000223 S-Adenosyl-L-methionine + 0.000279 Acetyl-CoA + 0.2557 L-Glutamate + 0.000223 Heme + 0.003008 Mn2+ + 0.5953 Glycine + 0.003008 Zn2+ + 0.4991 L-Alanine + 0.2091 GTP + 0.3334 L-Lysine + 0.2342 L-Aspartate + 0.000223 GSH + 0.00376 Sulfate + 0.2874 L-Arginine + 0.1298 CTP + 0.2557 L-Glutamine + 0.2097 L-Serine + 0.000223 TPP + 0.003008 Cu2+ + 0.1493 L-Methionine + 0.1401 UTP + 0.004512 Ca2+ + 0.05523 L-Tryptophan + 0.18 L-Phenylalanine + 0.134 L-Tyrosine + 3.1e-05 Malonyl-CoA + 9.8e-05 Succinyl-CoA + 0.08899 L-Cysteine + 0.000223 Tetrahydrofolate + 0.004512 Cl- + 0.4378 L-Leucine + 0.02481 dATP + 0.03327 Putrescine + 0.0921 L-Histidine + 0.000223 5-10-Methylenetetrahydrofolate + 0.2148 L-Proline + 0.2342 L-Asparagine + 0.003008 Co2+ + 0.4119 L-Valine + 0.2465 L-Threonine + 0.000223 10-Formyltetrahydrofolate + 0.000223 Chorismate + 0.000223 Riboflavin + 0.02561 dGTP + 0.007519 Mg + 0.006744 Spermidine + 0.2823 L-Isoleucine + 0.000223 5-Methyltetrahydrofolate + 0.02561 dCTP + 0.02481 TTP + 0.000223 Siroheme + 5.5e-05 Bactoprenyl diphosphate + 0.006767 Fe2+ + 0.006767 fe3 + 0.001345 two linked disacharide tripeptide murein units (uncrosslinked, middle of chain) + 0.000605 two disacharide linked murein units, tripeptide crosslinked tetrapeptide (A2pm->D-ala) (middle of chain) + 0.005381 two linked disacharide tetrapeptide murein units (uncrosslinked, middle of chain) + 0.005448 two disacharide linked murein units, tetrapeptide corsslinked tetrapeptide (A2pm->D-ala) (middle of chain) + 0.000673 three disacharide linked murein units (tetrapeptide crosslinked tetrapeptide (A2pm->D-ala) & tetrapeptide corsslinked tetrapeptide (A2pm->D-ala)) (middle of chain) → 59.81 ADP + 58.8062 Phosphate + 0.7498 PPi + 59.81 H+ + Biomass  (cytosol)

7. Acetamide amidohydrolase, EC 3.5.1.4
   H2O + Acetamide → NH3 + Acetate  (cytosol)

8. O-Acetylhomoserine succinate-lyase (adding cysteine), EC 2.5.1.48
   Selenocysteine + O-Acetylhomoserine ⇌ Acetate + H+ + Selenocystathionine  (cytosol)

9. Selenocystathionine Lysteine-lyase (deaminating), EC 4.4.1.1
   H2O + Selenocystathionine ⇌ NH3 + 2-Oxobutyrate + Selenocysteine  (cytosol)

10. (S)-2-Aceto-2-hydroxybutanoate pyruvate-lyase (carboxylating), EC 2.2.1.6
   2-Oxobutyrate + 2-Hydroxyethyl-ThPP → TPP + 2-Aceto-2-hydroxybutanoate  (cytosol)

11. 2-Acetolactate pyruvate-lyase (carboxylating), EC 2.2.1.6
   TPP + ALCTT ⇌ Pyruvate + 2-Hydroxyethyl-ThPP  (cytosol)

12. Cystathionine L-homocysteine-lyase (deaminating), EC 4.4.1.8
   H2O + Cystathionine ⇌ NH3 + Pyruvate + Homocysteine  (cytosol)

13. rxn05938, EC 1.2.7.1
   CoA + Pyruvate + Oxidizedferredoxin → CO2 + Acetyl-CoA + H+ + Reducedferredoxin  (cytosol)

14. Acetyl-CoA:maltose O-acetyltransferase, EC 2.3.1.79
   Acetyl-CoA + Maltose → CoA + Acetyl-maltose  (cytosol)

15. dTDP-4-acetamido-4,6-dideoxy-D-glucose:2-oxoglutarate, EC 2.6.1.33
   CoA + 2-Oxoglutarate + H+ + dTDP-4-acetamido-4,6-dideoxy-D-glucose ⇌ Acetyl-CoA + L-Glutamate + dTDP-4-oxo-6-deoxy-D-glucose  (cytosol)

16. Acetyl-CoA:carbon-dioxide ligase (ADP-forming), EC 6.4.1.2
   Acetyl-CoA + Carboxybiotin-carboxyl-carrier protein → Malonyl-CoA + Holo-[carboxylase]  (cytosol)

17. biotin-carboxyl-carrier-protein:carbon-dioxide ligase (ADP-forming), EC 6.3.4.14
   ATP + H2CO3 + Holo-[carboxylase] ⇌ ADP + Phosphate + H+ + Carboxybiotin-carboxyl-carrier protein  (cytosol)

18. D-glucose O-acetyltransferase, EC 2.3.1.79
   Acetyl-CoA + D-Glucose → CoA + 6-Acetyl-D-glucose  (cytosol)

19. Spermidine acetyltransferase (N8), EC 2.3.1.57
   Acetyl-CoA + Spermidine → CoA + H+ + N8-Acetylspermidine  (cytosol)

20. Spermidine acetyltransferase (spermine), EC 2.3.1.57
   2 Acetyl-CoA + Spermine → 2 CoA + 2 H+ + N1,N12-Diacetylspermine  (cytosol)

21. alpha-ketoglutarate:CoA ligase, EC 4.1.3.-
   Acetyl-CoA + 2-Oxoglutarate → CoA + H+ + trans-homoaconitate  (cytosol)

22. acetyl-CoA:phosphinothricin N-acetyltransferase, EC 2.3.1.183
   Acetyl-CoA + Phosphinothricin ⇌ CoA + N-Acetylphinothricin  (cytosol)

23. 10-Formyltetrahydrofolate:L-glutamate ligase (ADP-forming), EC 6.3.2.12, 6.3.2.17
   ATP + L-Glutamate + 10-Formyltetrahydrofolate → ADP + Phosphate + H+ + 10-Formyl-THF-L-glutamate  (cytosol)

24. 10-Formyltetrahydrofolyl L-glutamate:L-glutamate gamma-ligase, EC 6.3.2.17
   ATP + L-Glutamate + 10-Formyl-THF-L-glutamate → ADP + Phosphate + H+ + 10-Formyl-THF-polyglutamate  (cytosol)

25. 4-Hydroxy-L-glutamate:2-oxoglutarate aminotransferase, EC 2.6.1.23, 2.6.1.1
   2-Oxoglutarate + 4-Hydroxy-L-glutamate ⇌ L-Glutamate + 4-Hydroxy-2-oxoglutarate  (cytosol)

26. L-Glutamate:ferredoxin oxidoreductase (transaminating), EC 1.4.7.1
   2 L-Glutamate + Oxidizedferredoxin ⇌ 2-Oxoglutarate + L-Glutamine + 2 H+ + Reducedferredoxin  (cytosol)

27. Oxalosuccinate:NADP+ oxidoreductase (decarboxylating), EC 1.1.1.42
   NADPH + CO2 + 2-Oxoglutarate → NADP + 2 H+ + Oxalosuccinate  (cytosol)

28. 2-oxoglutarate synthase (rev), EC 1.2.7.3
   CO2 + H+ + Succinyl-CoA + Reducedferredoxin ⇌ CoA + 2-Oxoglutarate + Oxidizedferredoxin  (cytosol)

29. rxn11732, EC 1.1.1.95
   NADH + 2-Oxoglutarate + H+ → NAD + 2-Hydroxyglutarate  (cytosol)

30. D-Lysine:2-oxoglutarate aminotransferase, EC 2.6.1.21
   2-Oxoglutarate + D-Lysine ⇌ L-Glutamate + 2-Oxo-6-aminocaproate  (cytosol)

31. Reduced ferredoxin:H+ oxidoreductase, EC 1.12.7.2
   2 Oxidizedferredoxin + H2 → 2 H+ + 2 Reducedferredoxin  (cytosol)

32. Ferredoxin:NADP+ oxidoreductase, EC 1.18.1.2
   NADP + H+ + Reducedferredoxin ⇌ NADPH + Oxidizedferredoxin  (cytosol)

33. 2-oxobutanoate:ferredoxin 2-oxidoreductase (CoA-propionylating), EC 1.2.7.1, 1.2.7.2
   CoA + 2-Oxobutyrate + Oxidizedferredoxin ⇌ CO2 + H+ + Propionyl-CoA + Reducedferredoxin  (cytosol)

34. Phosphoenolpyruvate:protein-L-histidine N-pros-phosphotransferase, EC 2.7.3.9
   Pyruvate + H+ + Protein N-pros-phosphohistidine → Phosphoenolpyruvate + Protein histidine  (cytosol)

35. CTP:pyruvate O2-phosphotransferase, EC 2.7.1.40
   Phosphoenolpyruvate + CDP → Pyruvate + CTP  (cytosol)

36. PDH2, EC 1.2.7.1
   CoA + Pyruvate + FMN + H+ → CO2 + Acetyl-CoA + FMNH2  (cytosol)

37. TMDSf, EC 2.1.1.45
   5-10-Methylenetetrahydrofolate + dUMP + FMNH2 ⇌ FMN + Tetrahydrofolate + dTMP  (cytosol)

38. 5,6,7,8-Tetrahydrofolate:NAD+ oxidoreductase, EC 1.5.1.3
   NAD + Tetrahydrofolate → NADH + 3 H+ + Folate  (cytosol)

39. 5,6,7,8-Tetrahydrofolate:NADP+ oxidoreductase, EC 1.5.1.3
   NADP + Tetrahydrofolate → NADPH + 3 H+ + Folate  (cytosol)

40. 4-oxalcitromalate aldolase, EC 4.1.3.17
   4-oxalcitromalate ⇌ Pyruvate + Oxaloacetate  (cytosol)

41. Hypothetical enzyme
   H2O + Pyruvate + Glyceraldehyde3-phosphate → Phosphate + CO2 + 1-Deoxy-D-xylulose  (cytosol)

42. thiazole synthesis from xylulose
   L-Tyrosine + L-Cysteine + 1-Deoxy-D-xylulose → H2O + CO2 + NH3 + Pyruvate + 2 H+ + 4-Methyl-5--2-hydroxyethyl-thiazole + 4-Hydroxy-benzylalcohol  (cytosol)

43. rxn90004, EC 2.7.1.40
   Pyruvate + dCTP ⇌ Phosphoenolpyruvate + dCDP  (cytosol)

44. UTP:pyruvate O2-phosphotransferase, EC 2.7.1.40
   UDP + Phosphoenolpyruvate → Pyruvate + UTP  (cytosol)

45. rxn90005, EC 2.7.1.40
   Pyruvate + TTP ⇌ Phosphoenolpyruvate + dTDP  (cytosol)

46. ITP:pyruvate O2-phosphotransferase, EC 2.7.1.40
   Phosphoenolpyruvate + IDP → Pyruvate + ITP  (cytosol)

47. ITP:D-fructose-6-phosphate 1-phosphotransferase, EC 2.7.1.11
   ITP + D-fructose-6-phosphate → IDP + D-fructose-1,6-bisphosphate  (cytosol)

48. adentylate kinase (ITP), EC 2.7.4.3
   AMP + ITP ⇌ ADP + IDP  (cytosol)

49. ITP:Sedoheptulose 7-phosphate 1-phosphotransferase, EC 2.7.1.11
   ITP + Sedoheptulose7-phosphate → IDP + Sedoheptulose 1,7-bisphosphate  (cytosol)

50. UTP:D-fructose-6-phosphate 1-phosphotransferase, EC 2.7.1.11
   UTP + D-fructose-6-phosphate → UDP + D-fructose-1,6-bisphosphate  (cytosol)

51. UTP:Sedoheptulose 7-phosphate 1-phosphotransferase, EC 2.7.1.11
   UTP + Sedoheptulose7-phosphate → UDP + Sedoheptulose 1,7-bisphosphate  (cytosol)

52. UDP-N-acetylglucosamine diphosphorylase, EC 2.7.7.23
   UTP + N-Acetyl-D-glucosamine1-phosphate ⇌ PPi + UDP-N-acetyl-D-galactosamine  (cytosol)

53. UDP-N-acetyl-D-galactosamine pyrophosphohydrolase (periplasm), EC 3.6.1.45
   H2O + UDP-N-acetyl-D-galactosamine → UMP + N-Acetyl-D-galactosamine 1-phosphate  (cytosol)

54. UDPMurAc(oyl-L-Ala-D-gamma-Glu-L-Lys-D-Ala-D-Ala):undecaprenyl-, EC 2.7.8.13
   Undecaprenylphosphate + UDP-N-acetylmuramoyl-L-alanyl-D-glutamyl-L-lysyl-D-alanyl-D-alanine ⇌ UMP + N-acetylmuramoyl-L-alanyl-D-glutamyl-L-lysyl-D-alanyl-D-alanine-diphosphoundecaprenol  (cytosol)

55. UDP-N-acetylglucosamine-N-acetylmuramyl-(pentapeptide)pyrophosphoryl-undecaprenol N-acetylglucosamine transferase, EC 2.4.1.227
   UDP-N-acetylglucosamine + N-acetylmuramoyl-L-alanyl-D-glutamyl-L-lysyl-D-alanyl-D-alanine-diphosphoundecaprenol ⇌ UDP + Undecaprenyl-diphospho-N-acetylmuramoyl-(N-acetylglucosamine)-L-alanyl-D-glutamyl-L-lysyl-D-alanyl-D-alanine  (cytosol)

56. Undecaprenyl-diphospho-N-acetylmuramoyl-(N-acetylglucosamine)-, EC 6.3.1.2
   ATP + NH3 + Undecaprenyl-diphospho-N-acetylmuramoyl-(N-acetylglucosamine)-L-alanyl-D-glutamyl-L-lysyl-D-alanyl-D-alanine → ADP + Phosphate + H+ + Undecaprenyl-diphospho-N-acetylmuramoyl-(N-acetylglucosamine)-L-alanyl-D-glutaminyl-L-lysyl-D-alanyl-D-alanine  (cytosol)

57. N-acetyl-D-galactosamine 1-phosphatase (periplasm), EC 3.1.3.10
   H2O + N-Acetyl-D-galactosamine 1-phosphate → Phosphate + H+ + N-Acetyl-D-chondrosamine  (cytosol)

58. 4-hydroxy-benzyl-alcohol dehydrogenase
   NAD + 4-Hydroxy-benzylalcohol ⇌ NADH + H+ + p-Hydroxybenzaldehyde  (cytosol)

59. CTP:D-fructose-6-phosphate 1-phosphotransferase, EC 2.7.1.11
   CTP + D-fructose-6-phosphate → CDP + D-fructose-1,6-bisphosphate  (cytosol)

60. CTP:Sedoheptulose 7-phosphate 1-phosphotransferase, EC 2.7.1.11
   CTP + Sedoheptulose7-phosphate → CDP + Sedoheptulose 1,7-bisphosphate  (cytosol)

61. CTP:N-acylneuraminate cytidylyltransferase, EC 2.7.7.43
   CTP + N-Acylneuraminate → PPi + CMP-N-acylneuraminate  (cytosol)

62. CDP-diacylglycerol synthetase (n-C12:0), EC 2.7.7.41
   CTP + 1,2-didodecanoyl-sn-glycerol 3-phosphate ⇌ PPi + CDP-1,2-didodecanoylglycerol  (cytosol)

63. Phosphatidylglycerol synthase (n-C12:0), EC 2.7.8.5
   Glycerol-3-phosphate + CDP-1,2-didodecanoylglycerol ⇌ CMP + Phosphatidylglycerophosphate didodecanoyl  (cytosol)

64. CDP-diacylglycerol synthetase (n-C14:0), EC 2.7.7.41
   CTP + 1,2-ditetradecanoyl-sn-glycerol 3-phosphate ⇌ PPi + CDP-1,2-ditetradecanoylglycerol  (cytosol)

65. Phosphatidylglycerol synthase (n-C14:0), EC 2.7.8.5
   Glycerol-3-phosphate + CDP-1,2-ditetradecanoylglycerol ⇌ CMP + Phosphatidylglycerophosphate ditetradecanoyl  (cytosol)

66. CDP-diacylglycerol synthetase (n-C14:1), EC 2.7.7.41
   CTP + 1,2-ditetradec-7-enoyl-sn-glycerol 3-phosphate ⇌ PPi + CDP-1,2-ditetradec-7-enoylglycerol  (cytosol)

67. Phosphatidylglycerol synthase (n-C14:1), EC 2.7.8.5
   Glycerol-3-phosphate + CDP-1,2-ditetradec-7-enoylglycerol ⇌ CMP + Phosphatidylglycerophosphate ditetradec-7-enoyl  (cytosol)

68. CDP-diacylglycerol synthetase (n-C16:0), EC 2.7.7.41
   CTP + 1,2-dihexadecanoyl-sn-glycerol 3-phosphate ⇌ PPi + CDP-1,2-dihexadecanoylglycerol  (cytosol)

69. Phosphatidylglycerol synthase (n-C16:0), EC 2.7.8.5
   Glycerol-3-phosphate + CDP-1,2-dihexadecanoylglycerol → CMP + Phosphatidylglycerophosphate dihexadecanoyl  (cytosol)

70. CDP-diacylglycerol synthetase (n-C16:1), EC 2.7.7.41
   CTP + 1,2-dihexadec-9-enoyl-sn-glycerol 3-phosphate ⇌ PPi + CDP-1,2-dihexadec-9-enoylglycerol  (cytosol)

71. Phosphatidylglycerol synthase (n-C16:1), EC 2.7.8.5
   Glycerol-3-phosphate + CDP-1,2-dihexadec-9-enoylglycerol ⇌ CMP + Phosphatidylglycerophosphate dihexadec-9-enoyl  (cytosol)

72. CDP-diacylglycerol synthetase (n-C18:0), EC 2.7.7.41
   CTP + 1,2-dioctadecanoyl-sn-glycerol 3-phosphate ⇌ PPi + CDP-1,2-dioctadecanoylglycerol  (cytosol)

73. Phosphatidylglycerol synthase (n-C18:0), EC 2.7.8.5
   Glycerol-3-phosphate + CDP-1,2-dioctadecanoylglycerol ⇌ CMP + Phosphatidylglycerophosphate dioctadecanoyl  (cytosol)

74. CDP-diacylglycerol synthetase (n-C18:1), EC 2.7.7.41
   CTP + 1,2-dioctadec-11-enoyl-sn-glycerol 3-phosphate ⇌ PPi + CDP-1,2-dioctadec-11-enoylglycerol  (cytosol)

75. Phosphatidylglycerol synthase (n-C18:1), EC 2.7.8.5
   Glycerol-3-phosphate + CDP-1,2-dioctadec-11-enoylglycerol ⇌ CMP + Phosphatidylglycerophosphate dioctadec-11-enoyl  (cytosol)

76. ribonucleoside-triphosphate reductase (CTP) (flavodoxin)
   CTP + flavodoxin (reduced) ⇌ H2O + dCTP + flavodoxin (oxidized)  (cytosol)

77. flavodoxin reductase (NADPH), EC 1.18.1.2
   NADPH + H+ + flavodoxin (oxidized) ⇌ NADP + flavodoxin (reduced)  (cytosol)

78. ribonucleoside-triphosphate reductase (ATP) (flavodoxin)
   ATP + flavodoxin (reduced) ⇌ H2O + dATP + flavodoxin (oxidized)  (cytosol)

79. rxn90003, EC 2.7.2.3
   H+ + dATP + 3-Phosphoglycerate ⇌ dADP + 1,3-Bisphospho-D-glycerate  (cytosol)

80. rxn90002, EC 2.7.2.3
   H+ + 3-Phosphoglycerate + dGTP ⇌ 1,3-Bisphospho-D-glycerate + dGDP  (cytosol)

81. mevalonate kinase (ctp), EC 2.7.1.36
   CTP + Mevalonic acid → CDP + 5-phosphomevalonate  (cytosol)

82. phosphopantothenate-cysteine ligase, EC 6.3.2.5
   CTP + L-Cysteine + 4-phosphopantothenate → Phosphate + H+ + CDP + (R)-4'-Phosphopantothenoyl-L-cysteine  (cytosol)

83. isoheptadecanoyl-phosphatidate cytidylyltransferase, EC 2.7.7.41
   CTP + 1,2-diisoheptadecanoyl-sn-glycerol 3-phosphate ⇌ PPi + CDP-1,2-diisoheptadecanoylglycerol  (cytosol)

84. isoheptadecanoyl-CDPdiacylglycerol:sn-glycerol-3-phosphate 3-phosphatidyltransferase, EC 2.7.8.5
   Glycerol-3-phosphate + CDP-1,2-diisoheptadecanoylglycerol → CMP + Diisoheptadecanoylphosphatidylglycerophosphate  (cytosol)

85. anteisoheptadecanoyl-phosphatidate cytidylyltransferase, EC 2.7.7.41
   CTP + 1,2-dianteisoheptadecanoyl-sn-glycerol 3-phosphate ⇌ PPi + CDP-1,2-dianteisoheptadecanoylglycerol  (cytosol)

86. anteisoheptadecanoyl-CDPdiacylglycerol:sn-glycerol-3-phosphate 3-phosphatidyltransferase, EC 2.7.8.5
   Glycerol-3-phosphate + CDP-1,2-dianteisoheptadecanoylglycerol → CMP + Dianteisoheptadecanoylphosphatidylglycerophosphate  (cytosol)

87. isotetradecanoyl-phosphatidate cytidylyltransferase, EC 2.7.7.41
   CTP + 1,2-diisotetradecanoyl-sn-glycerol 3-phosphate ⇌ PPi + CDP-1,2-diisotetradecanoylglycerol  (cytosol)

88. isotetradecanoyl-CDPdiacylglycerol:sn-glycerol-3-phosphate 3-phosphatidyltransferase, EC 2.7.8.5
   Glycerol-3-phosphate + CDP-1,2-diisotetradecanoylglycerol → CMP + Diisotetradecanoylphosphatidylglycerophosphate  (cytosol)

89. isopentadecanoyl-phosphatidate cytidylyltransferase, EC 2.7.7.41
   CTP + 1,2-diisopentadecanoyl-sn-glycerol 3-phosphate ⇌ PPi + CDP-1,2-diisopentadecanoylglycerol  (cytosol)

90. isopentadecanoyl-CDPdiacylglycerol:sn-glycerol-3-phosphate 3-phosphatidyltransferase, EC 2.7.8.5
   Glycerol-3-phosphate + CDP-1,2-diisopentadecanoylglycerol → CMP + Diisopentadecanoylphosphatidylglycerophosphate  (cytosol)

91. anteisopentadecanoyl-phosphatidate cytidylyltransferase, EC 2.7.7.41
   CTP + 1,2-dianteisopentadecanoyl-sn-glycerol 3-phosphate ⇌ PPi + CDP-1,2-dianteisopentadecanoylglycerol  (cytosol)

92. anteisopentadecanoyl-CDPdiacylglycerol:sn-glycerol-3-phosphate 3-phosphatidyltransferase, EC 2.7.8.5
   Glycerol-3-phosphate + CDP-1,2-dianteisopentadecanoylglycerol → CMP + Dianteisopentadecanoylphosphatidylglycerophosphate  (cytosol)

93. isohexadecanoyl-phosphatidate cytidylyltransferase, EC 2.7.7.41
   CTP + 1,2-diisohexadecanoyl-sn-glycerol 3-phosphate ⇌ PPi + CDP-1,2-diisohexadecanoylglycerol  (cytosol)

94. isohexadecanoyl-CDPdiacylglycerol:sn-glycerol-3-phosphate 3-phosphatidyltransferase, EC 2.7.8.5
   Glycerol-3-phosphate + CDP-1,2-diisohexadecanoylglycerol → CMP + Diisohexadecanoylphosphatidylglycerophosphate  (cytosol)

95. D-xylulose-5-phosphate:thiamin diphosphate, EC 2.2.1.1, 2.2.1.3
   TPP + D-Xylulose5-phosphate ⇌ Glyceraldehyde3-phosphate + 2-(1,2-Dihydroxyethyl)-TPP  (cytosol)

96. D-Sedoheptulose-7-phosphate:thiamin diphosphate, EC 2.2.1.1
   TPP + Sedoheptulose7-phosphate ⇌ ribose-5-phosphate + 2-(1,2-Dihydroxyethyl)-TPP  (cytosol)

97. ATP:D-fructose 6-phosphotransferase, EC 2.7.1.1, 2.7.1.4
   ATP + D-Fructose → ADP + D-fructose-6-phosphate  (cytosol)

98. Pyrophosphate:D-fructose-6-phosphate 1-phosphotransferase, EC 2.7.1.90
   PPi + D-fructose-6-phosphate → Phosphate + H+ + D-fructose-1,6-bisphosphate  (cytosol)

99. D-Glucose-6-phosphate ketol-isomerase, EC 5.3.1.9
   D-glucose-6-phosphate ⇌ D-fructose-6-phosphate  (cytosol)

100. trans-1,2-dihydrobenzene-1,2-diol:NADP+ oxidoreductase, EC 1.3.1.20
   NADP + trans-1,2-Dihydrobenzene-1,2-diol → NADPH + H+ + Catechol  (cytosol)

101. Glycerophosphodiester glycerophosphohydrolase, EC 3.1.4.46
   H2O + Glycerophosphodiester → Alcohol + Glycerol-3-phosphate  (cytosol)

102. G3POA_BS, EC 2.3.1.15
   Glycerol-3-phosphate + 0.1 Palmitoyl-CoA + 0.03 strcoa + 0.03 Myristoyl-CoA + 0.07 fa11coa + 0.17 fa12coa + 0.01 fa1coa + 0.2 fa3coa + 0.34 fa4coa + 0.05 fa6coa ⇌ CoA + 0.01 1ag3p_BS  (cytosol)

103. glycerol-3-phosphate O-acyltransferase, EC 2.3.1.15
   Glycerol-3-phosphate + 0.1 Palmitoyl-CoA + 0.03 strcoa + 0.03 Myristoyl-CoA + 0.07 Iso-C17:0 CoA + 0.17 Anteiso-C17:0 CoA + 0.01 Iso-C14:0 CoA + 0.2 Iso-C15:0 CoA + 0.34 Anteiso-C15:0 CoA + 0.05 Iso-C16:0 CoA ⇌ CoA + 0.01 1ag3p_BS  (cytosol)

104. glycerol-3-phosphate acyltransferase (C12:0), EC 2.3.1.15
   Glycerol-3-phosphate + Dodecanoyl-ACP → ACP + 1-dodecanoyl-sn-glycerol 3-phosphate  (cytosol)

105. tetradecanoyl-ACP:[acyl-carrier-protein] transferase, EC 2.3.1.1
   CoA + Myristoyl-ACP ⇌ Myristoyl-CoA + ACP  (cytosol)

106. myristoyl-glycerol-3-phosphate O-acyltransferase, EC 2.3.1.15
   Glycerol-3-phosphate + Myristoyl-CoA → CoA + 1-tetradecanoyl-sn-glycerol 3-phosphate  (cytosol)

107. 1-tetradecanoyl-sn-glycerol 3-phosphate O-acyltransferase (n-C14:0), EC 2.3.1.51
   Myristoyl-ACP + 1-tetradecanoyl-sn-glycerol 3-phosphate → ACP + 1,2-ditetradecanoyl-sn-glycerol 3-phosphate  (cytosol)

108. 1-tetradec-7-enoyl-sn-glycerol 3-phosphate O-acyltransferase (n-C14:1), EC 2.3.1.51
   Tetradecenoyl-ACP + 1-tetradec-7-enoyl-sn-glycerol 3-phosphate ⇌ ACP + 1,2-ditetradec-7-enoyl-sn-glycerol 3-phosphate  (cytosol)

109. 1-octadec-7-enoyl-sn-glycerol 3-phosphate O-acyltransferase (n-C18:1), EC 2.3.1.51
   Octadecenoyl-ACP + 1-octadec-11-enoyl-sn-glycerol 3-phosphate ⇌ ACP + 1,2-dioctadec-11-enoyl-sn-glycerol 3-phosphate  (cytosol)

110. glycerol-3-phosphate acyltransferase (C14:1), EC 2.3.1.15
   Glycerol-3-phosphate + Tetradecenoyl-ACP ⇌ ACP + 1-tetradec-7-enoyl-sn-glycerol 3-phosphate  (cytosol)

111. glycerol-3-phosphate acyltransferase (C18:1), EC 2.3.1.15
   Glycerol-3-phosphate + Octadecenoyl-ACP ⇌ ACP + 1-octadec-11-enoyl-sn-glycerol 3-phosphate  (cytosol)

112. Lysophospholipase L1 (2-acylglycerophosphotidate, n-C18:1) (periplasm), EC 3.1.1.5
   H2O + 1-octadec-11-enoyl-sn-glycerol 3-phosphate → H+ + Glycerol-3-phosphate + octadecenoate  (cytosol)

113. glycerol-3-phosphate acyltransferase (C14:0), EC 2.3.1.15
   Glycerol-3-phosphate + Myristoyl-ACP → ACP + 1-tetradecanoyl-sn-glycerol 3-phosphate  (cytosol)

114. Lysophospholipase L1 (2-acylglycerophosphotidate, n-C14:0) (periplasm), EC 3.1.1.5
   H2O + 1-tetradecanoyl-sn-glycerol 3-phosphate → H+ + Glycerol-3-phosphate + Myristic acid  (cytosol)

115. glycerol-3-phosphate acyltransferase (C16:0), EC 2.3.1.15
   Glycerol-3-phosphate + Palmitoyl-ACP → ACP + 1-hexadecanoyl-sn-glycerol 3-phosphate  (cytosol)

116. 1-hexadecanoyl-sn-glycerol 3-phosphate O-acyltransferase (n-C16:0), EC 2.3.1.51
   Palmitoyl-ACP + 1-hexadecanoyl-sn-glycerol 3-phosphate → ACP + 1,2-dihexadecanoyl-sn-glycerol 3-phosphate  (cytosol)

117. Phospholipase A1 (phosphatidate, n-C16:0) (periplasm), EC 3.1.1.32
   H2O + 1,2-dihexadecanoyl-sn-glycerol 3-phosphate → H+ + Palmitate + 2-hexadecanoyl-sn-glycerol 3-phosphate  (cytosol)

118. Lysophospholipase L2 (2-acylglycerophosphotidate, n-C16:0), EC 3.1.1.5
   H2O + 2-hexadecanoyl-sn-glycerol 3-phosphate → H+ + Glycerol-3-phosphate + Palmitate  (cytosol)

119. glycerol-3-phosphate acyltransferase (C16:1), EC 2.3.1.15
   Glycerol-3-phosphate + Hexadecenoyl-ACP → ACP + 1-hexadec-9-enoyl-sn-glycerol 3-phosphate  (cytosol)

120. 1-hexadec-7-enoyl-sn-glycerol 3-phosphate O-acyltransferase (n-C16:1), EC 2.3.1.51
   Hexadecenoyl-ACP + 1-hexadec-9-enoyl-sn-glycerol 3-phosphate → ACP + 1,2-dihexadec-9-enoyl-sn-glycerol 3-phosphate  (cytosol)

121. Phospholipase A1 (phosphatidate, n-C16:1) (periplasm), EC 3.1.1.32
   H2O + 1,2-dihexadec-9-enoyl-sn-glycerol 3-phosphate → H+ + hexadecenoate + 2-hexadec-9-enoyl-sn-glycerol 3-phosphate  (cytosol)

122. Lysophospholipase L2 (2-acylglycerophosphotidate, n-C16:1), EC 3.1.1.5
   H2O + 2-hexadec-9-enoyl-sn-glycerol 3-phosphate → H+ + Glycerol-3-phosphate + hexadecenoate  (cytosol)

123. glycerol-3-phosphate acyltransferase (C18:0), EC 2.3.1.15
   Glycerol-3-phosphate + Octadecanoyl-ACP → ACP + 1-octadecanoyl-sn-glycerol 3-phosphate  (cytosol)

124. 1-octadecanoyl-sn-glycerol 3-phosphate O-acyltransferase (n-C18:0), EC 2.3.1.51
   Octadecanoyl-ACP + 1-octadecanoyl-sn-glycerol 3-phosphate → ACP + 1,2-dioctadecanoyl-sn-glycerol 3-phosphate  (cytosol)

125. Phospholipase A1 (phosphatidate, n-C18:0) (periplasm), EC 3.1.1.32
   H2O + 1,2-dioctadecanoyl-sn-glycerol 3-phosphate → H+ + ocdca + 2-octadecanoyl-sn-glycerol 3-phosphate  (cytosol)

126. Phospholipase A2 (phosphatidylethanolamine, n-C18:0) (periplasm), EC 3.1.1.4
   H2O + phosphatidylethanolamine dioctadecanoyl ⇌ 3 H+ + ocdca + L-2-Lysophosphatidylethanolamine  (cytosol)

127. Lysophospholipase L1 (2-acylglycerophosphoethanolamine, n-C18:0) (periplasm), EC 3.1.1.5
   H2O + H+ + L-2-Lysophosphatidylethanolamine → Glycerophosphoethanolamine + ocdca  (cytosol)

128. Lysophospholipase L1 (2-acylglycerophosphoethanolamine, n-C18:1) (periplasm), EC 3.1.1.5
   H2O + L-2-Lysophosphatidylethanolamine → H+ + Glycerophosphoethanolamine + octadecenoate  (cytosol)

129. Lysophospholipase L2 (2-acylglycerophosphotidate, n-C18:0), EC 3.1.1.5
   H2O + 2-octadecanoyl-sn-glycerol 3-phosphate → H+ + Glycerol-3-phosphate + ocdca  (cytosol)

130. palmitoyl-glycerol-3-phosphate O-acyltransferase, EC 2.3.1.15
   Glycerol-3-phosphate + Palmitoyl-CoA → CoA + 1-hexadecanoyl-sn-glycerol 3-phosphate  (cytosol)

131. Lysophospholipase L1 (2-acylglycerophosphotidate, n-C16:0) (periplasm), EC 3.1.1.5
   H2O + 1-hexadecanoyl-sn-glycerol 3-phosphate → H+ + Glycerol-3-phosphate + Palmitate  (cytosol)

132. isoheptadecanoyl-glycerol-3-phosphate O-acyltransferase, EC 2.3.1.15
   Glycerol-3-phosphate + fa11coa → CoA + 1-isoheptadecanoyl-sn-glycerol 3-phosphate  (cytosol)

133. isoheptadecanoyl-1-acylglycerol-3-phosphate O-acyltransferase, EC 2.3.1.51
   fa11coa + 1-isoheptadecanoyl-sn-glycerol 3-phosphate → CoA + 1,2-diisoheptadecanoyl-sn-glycerol 3-phosphate  (cytosol)

134. anteisoheptadecanoyl-glycerol-3-phosphate O-acyltransferase, EC 2.3.1.15
   Glycerol-3-phosphate + fa12coa → CoA + 1-anteisoheptadecanoyl-sn-glycerol 3-phosphate  (cytosol)

135. anteisoheptadecanoyl-1-acylglycerol-3-phosphate O-acyltransferase, EC 2.3.1.51
   fa12coa + 1-anteisoheptadecanoyl-sn-glycerol 3-phosphate → CoA + 1,2-dianteisoheptadecanoyl-sn-glycerol 3-phosphate  (cytosol)

136. isotetradecanoyl-glycerol-3-phosphate O-acyltransferase, EC 2.3.1.15
   Glycerol-3-phosphate + fa1coa → CoA + 1-isotetradecanoyl-sn-glycerol 3-phosphate  (cytosol)

137. isotetradecanoyl-1-acylglycerol-3-phosphate O-acyltransferase, EC 2.3.1.51
   fa1coa + 1-isotetradecanoyl-sn-glycerol 3-phosphate → CoA + 1,2-diisotetradecanoyl-sn-glycerol 3-phosphate  (cytosol)

138. isopentadecanoyl-glycerol-3-phosphate O-acyltransferase, EC 2.3.1.15
   Glycerol-3-phosphate + fa3coa → CoA + 1-isopentadecanoyl-sn-glycerol 3-phosphate  (cytosol)

139. isopentadecanoyl-1-acylglycerol-3-phosphate O-acyltransferase, EC 2.3.1.51
   fa3coa + 1-isopentadecanoyl-sn-glycerol 3-phosphate → CoA + 1,2-diisopentadecanoyl-sn-glycerol 3-phosphate  (cytosol)

140. anteisopentadecanoyl-glycerol-3-phosphate O-acyltransferase, EC 2.3.1.15
   Glycerol-3-phosphate + fa4coa → CoA + 1-anteisopentadecanoyl-sn-glycerol 3-phosphate  (cytosol)

141. anteisopentadecanoyl-1-acylglycerol-3-phosphate O-acyltransferase, EC 2.3.1.51
   fa4coa + 1-anteisopentadecanoyl-sn-glycerol 3-phosphate → CoA + 1,2-dianteisopentadecanoyl-sn-glycerol 3-phosphate  (cytosol)

142. isohexadecanoyl-glycerol-3-phosphate O-acyltransferase, EC 2.3.1.15
   Glycerol-3-phosphate + fa6coa → CoA + 1-isohexadecanoyl-sn-glycerol 3-phosphate  (cytosol)

143. isohexadecanoyl-1-acylglycerol-3-phosphate O-acyltransferase, EC 2.3.1.51
   fa6coa + 1-isohexadecanoyl-sn-glycerol 3-phosphate → CoA + 1,2-diisohexadecanoyl-sn-glycerol 3-phosphate  (cytosol)

144. palmitoyl-1-acylglycerol-3-phosphate O-acyltransferase, EC 2.3.1.51
   Palmitoyl-CoA + 1-hexadecanoyl-sn-glycerol 3-phosphate → CoA + 1,2-dihexadecanoyl-sn-glycerol 3-phosphate  (cytosol)

145. Phospholipase A2 (phosphatidate, n-C16:0) (periplasm), EC 3.1.1.4
   H2O + 1,2-dihexadecanoyl-sn-glycerol 3-phosphate → H+ + Palmitate + 1-hexadecanoyl-sn-glycerol 3-phosphate  (cytosol)

146. Phospholipase A2 (phosphatidate, n-C18:0) (periplasm), EC 3.1.1.4
   H2O + 1,2-dioctadecanoyl-sn-glycerol 3-phosphate → H+ + ocdca + 1-octadecanoyl-sn-glycerol 3-phosphate  (cytosol)

147. Lysophospholipase L1 (2-acylglycerophosphotidate, n-C18:0) (periplasm), EC 3.1.1.5
   H2O + 1-octadecanoyl-sn-glycerol 3-phosphate → H+ + Glycerol-3-phosphate + ocdca  (cytosol)

148. stearoyl-1-acylglycerol-3-phosphate O-acyltransferase, EC 2.3.1.51
   strcoa + 1-octadecanoyl-sn-glycerol 3-phosphate → CoA + 1,2-dioctadecanoyl-sn-glycerol 3-phosphate  (cytosol)

149. Phospholipase A2 (phosphatidate, n-C16:1) (periplasm), EC 3.1.1.4
   H2O + 1,2-dihexadec-9-enoyl-sn-glycerol 3-phosphate → H+ + hexadecenoate + 1-hexadec-9-enoyl-sn-glycerol 3-phosphate  (cytosol)

150. Lysophospholipase L1 (2-acylglycerophosphotidate, n-C16:1) (periplasm), EC 3.1.1.5
   H2O + 1-hexadec-9-enoyl-sn-glycerol 3-phosphate → H+ + Glycerol-3-phosphate + hexadecenoate  (cytosol)

151. myristoyl-1-acylglycerol-3-phosphate O-acyltransferase, EC 2.3.1.51
   Myristoyl-CoA + 1-tetradecanoyl-sn-glycerol 3-phosphate → CoA + 1,2-ditetradecanoyl-sn-glycerol 3-phosphate  (cytosol)

152. Phospholipase A1 (phosphatidate, n-C14:0) (periplasm), EC 3.1.1.32
   H2O + 1,2-ditetradecanoyl-sn-glycerol 3-phosphate → H+ + Myristic acid + 2-tetradecanoyl-sn-glycerol 3-phosphate  (cytosol)

153. Lysophospholipase L2 (2-acylglycerophosphotidate, n-C14:0), EC 3.1.1.5
   H2O + 2-tetradecanoyl-sn-glycerol 3-phosphate → H+ + Glycerol-3-phosphate + Myristic acid  (cytosol)